One subsystem of blankName (MetNetComp/sbml2escher), a genome-scale metabolic model of Homo sapiens: 36 reactions and 46 genes.

reaction | equation | compartment | EC | gene rule | PMID
Isocitrate:NADP+ oxidoreductase (decarboxylating) | isocitrate + NADP+ <=> AKG + CO2 + NADPH | peroxisome | 1.1.1.42 | IDH1 | 15173171, 10521434
NADH:ferricytochrome-b5 oxidoreductase | 2 ferricytochrome B5 + NADH <=> 2 ferrocytochrome B5 + H+ + NAD+ | cytosol | 1.6.2.2 | CYB5R4 or CYB5R3 or CYB5R1 or CYB5R2 or CYB5R5 [CYB5RL] | 2500149, 6841358, 7294831, 8143727
3-Hydroxyanthranilate:oxygen 3,4-oxidoreductase (decyclizing) | 3-hydroxyanthranilate + O2 => 2-amino-3-carboxymuconate semialdehyde + H+ | cytosol | 1.13.11.6 | HAAO | 12007609
Nicotinate-nucleotide:pyrophosphate phosphoribosyltransferase (carboxylating) | 2 H+ + PRPP + quinolinate => CO2 + nicotinate ribonucleotide + PPi | cytosol | 2.4.2.19 | QPRT | 17868694
nicotinate D-ribonucleotide phosphohydrolase | H2O + nicotinate ribonucleotide => nicotinate D-ribonucleoside + Pi | cytosol | 3.1.3.5 | ACP3 or NT5C2 or NT5C1A or NT5C3A or NT5C or NT5E or NT5C3B or RBAK or NT5C1B or NT5M | 11690631, 17405878, 6284244, 7999131
ATP:beta-D-ribosylnicotinate 5-phosphotransferase | ATP + nicotinate D-ribonucleoside => ADP + H+ + nicotinate ribonucleotide | cytosol | - | NMRK2 or NMRK1 | -
ATP:nicotinamide-nucleotide adenylyltransferase | ATP + H+ + nicotinate ribonucleotide => deamido-NAD + PPi | cytosol | 2.7.7.1, 2.7.7.18 | NMNAT2 or NMNAT3 or NMNAT1 | -
Deamino-NAD+ nucleotidohydrolase | deamido-NAD + H2O => AMP + 2 H+ + nicotinate ribonucleotide | cytosol | 3.6.1.22, 3.6.1.9 | NUDT12 or ENPP3 or ENPP1 | 11579996, 11946484
Deamido-NAD+:L-glutamine amido-ligase (AMP-forming) | ATP + deamido-NAD + glutamine + H2O => AMP + glutamate + H+ + NAD+ + PPi | cytosol | 6.3.5.1 | NADSYN1 | 11947665, 12547821, 2107886
deamido-NAD+:ammonia ligase (AMP-forming) | ATP + deamido-NAD + NH3 => AMP + NAD+ + PPi | cytosol | 6.3.5.1 | NADSYN1 | -
Nicotinate D-ribonucleoside:orthophosphate ribosyltransferase | nicotinate D-ribonucleoside + Pi => H+ + nicotinate + ribose-1-phosphate | cytosol | 2.4.2.1 | PNP | 2301, 37803
5-phospho-alpha-D-ribose 1-diphosphate:nicotinate ligase (ADP, diphosphate-forming) | H+ + nicotinate + PRPP => nicotinate ribonucleotide + PPi | cytosol | 2.4.2.11 | NAPRT | 17604275
MAR08791 | H+ + nicotinamide + ribose-1-phosphate <=> nicotinamide ribonucleoside + Pi | cytosol | 2.4.2.1 | PNP | -
MAR04265 | ATP + nicotinamide ribonucleoside => ADP + H+ + nicotinamide D-ribonucleotide | cytosol | 2.7.1.22 | NMRK2 or NMRK1 | -
nicotinamide-D-ribonucleotide amidohydrolase | H2O + nicotinamide D-ribonucleotide => H+ + NH3 + nicotinate ribonucleotide | cytosol | 3.5.1.42 | - | 7021549
MAR04264 | H2O + nicotinamide D-ribonucleotide => nicotinamide ribonucleoside + Pi | cytosol | 3.1.3.5 | ACP3 or NT5C2 or NT5C1A or NT5C3A or NT5C or NT5E or NT5C3B or NT5C1B or NT5M | -
Nicotinamide-Nucleotide Adenylyltransferase | ATP + H+ + nicotinamide D-ribonucleotide => NAD+ + PPi | cytosol | 2.7.4.6 | NMNAT2 or NMNAT3 | -
MAR04263 | H2O + NAD+ => AMP + 2 H+ + nicotinamide D-ribonucleotide | cytosol | 3.6.1.22 | NUDT12 | -
MAR04267 | ATP + H+ + nicotinamide D-ribonucleotide => NAD+ + PPi | mitochondria | 2.7.7.1 | NMNAT2 or NMNAT3 or NMNAT1 | -
ATP:NAD+ 2'-phosphotransferase | ATP + NAD+ => ADP + H+ + NADP+ | mitochondria | 2.7.1.23 | NADK2 | 11594753
ATP:NAD+ 2'-phosphotransferase | ATP + NAD+ => ADP + H+ + NADP+ | cytosol | 2.7.1.23 | NADK | 11594753
NADP+ 2'-phosphohydrolase | H2O + NADP+ => NAD+ + Pi | cytosol | 3.1.3.2 | ACP3 or ACP5 or ACP4 or PXYLP1 or ACP6 or ACP7 | -
ATP:nicotinamide-nucleotide adenylyltransferase | ATP + H+ + nicotinate ribonucleotide => deamido-NAD + PPi | nucleus | 2.7.7.1 | NMNAT1 | -
deamido-NAD+:ammonia ligase (AMP-forming) | ATP + deamido-NAD + NH3 => AMP + NAD+ + PPi | nucleus | 6.3.5.1 | NADSYN1 | -
NAD+ glycohydrolase | H2O + NAD+ => ADP-ribose + H+ + nicotinamide | extracellular | 3.2.2.5 | CD38 or BST1 | -
NAD+ glycohydrolase | H2O + NAD+ => ADP-ribose + H+ + nicotinamide | cytosol | 3.2.2.5 | CD38 or BST1 | -
nicotinamide-D-ribonucleotide:diphosphate phospho-alpha-D-ribosyltransferase | H+ + nicotinamide + PRPP => nicotinamide D-ribonucleotide + PPi | cytosol | 2.4.2.12 | NAMPT | 12555668, 1443581, 14612543, 4344987, 6176238
S-Adenosyl-L-methionine:nicotinamide N-methyltransferase | nicotinamide + SAM => 1-methylnicotinamide + SAH | cytosol | 2.1.1.1 | NNMT | -
Aldehyde:oxygen oxidoreductase | 1-methylnicotinamide + H2O + O2 => H+ + H2O2 + N1-methyl-4-pyridone-5-carboxamide | cytosol | 1.2.3.1 | AOX1 | -
Aldehyde:oxygen oxidoreductase | 1-methylnicotinamide + H2O + O2 => H+ + H2O2 + N1-methyl-2-pyridone-5-carboxamide | cytosol | 1.2.3.1 | AOX1 | -
NAD+:protein-L-arginine ADP-D-ribosyltransferase | [protein]-L-arginine + NAD+ => [protein]-omega-N-(ADP-D-ribosyl)-L-arginine + H+ + nicotinamide | cytosol | 2.4.2.31 | SIRT6 or ART4 or ART1 or ART3 or ART5 | -
NAD+:protein-L-arginine ADP-D-ribosyltransferase | [protein]-L-arginine + H2O + NAD+ => [protein] + H+ + N(omega)-(ADP-D-ribosyl)-L-arginine + nicotinamide | cytosol | 2.4.2.31 | SIRT6 or ART4 or ART1 or ART3 or ART5 | -
NADP+:nicotinate ADP-ribosyltransferase | H2O + NADP+ => ADP-ribose-2-phosphate + H+ + nicotinamide | cytosol | 3.2.2.5 | CD38 or BST1 | -
NADP+:nicotinate ADP-ribosyltransferase | H2O + NADP+ => ADP-ribose-2-phosphate + H+ + nicotinamide | extracellular | 3.2.2.5 | CD38 or BST1 | -
MAR08790 | ATP + H+ + nicotinamide D-ribonucleotide => NAD+ + PPi | nucleus | 2.7.7.1 | NMNAT1 | -
Nicotinate-Nucleotide Adenylyltransferase, Mitochondrial | ATP + H+ + nicotinate ribonucleotide => PPi + deamido-NAD | mitochondria | 2.7.7.18 | NMNAT3 | 12574164

Genes: IDH1, CYB5R4, CYB5R3, CYB5R1, CYB5R2, CYB5R5, HAAO, QPRT, ACP3, NT5C2, NT5C1A, NT5C3A, NT5C, NT5E, NT5C3B, RBAK, NT5C1B, NT5M, NMRK2, NMRK1, NAPRT, NUDT12, ENPP3, ENPP1, NMNAT2, NMNAT3, NMNAT1, NADSYN1, NAMPT, NADK2, NADK, ACP5, ACP4, PXYLP1, ACP6, ACP7, PNP, CD38, BST1, SIRT6, ART4, ART1, ART3, ART5, NNMT, AOX1

Subsystem: Nicotinate and nicotinamide metabolism